GCA_900200035.1 (dienerlab/2026_strain_course): PWY-8440
Organism: an organism or community that the file does not name
17 reactions and 14 genes.

- Phosphate + Adenosine ⇌ Adenine + Ribose 1-phosphate in the cytosol. Adenosine:phosphate alpha-D-ribosyltransferase (EC 2.4.2.1), encoded by FZTC01000012_1_2 or FZTC01000014_1_130 or FZTC01000022_1_281.
- Phosphate + Deoxyadenosine ⇌ Adenine + deoxyribose-1-phosphate in the cytosol. Deoxyadenosine:orthophosphate ribosyltransferase (EC 2.4.2.1), encoded by FZTC01000012_1_2 or FZTC01000014_1_130 or FZTC01000022_1_281.
- Phosphate + Deoxyguanosine ⇌ Guanine + deoxyribose-1-phosphate in the cytosol. Deoxyguanosine:orthophosphate ribosyltransferase (EC 2.4.2.2, 2.4.2.4), encoded by FZTC01000012_1_2 or FZTC01000014_1_128 or FZTC01000014_1_130 or FZTC01000022_1_281.
- Phosphate + Guanosine ⇌ Ribose 1-phosphate + Guanine in the cytosol. guanosine:phosphate alpha-D-ribosyltransferase (EC 2.4.2.1), encoded by FZTC01000012_1_2 or FZTC01000014_1_130 or FZTC01000022_1_281.
- Phosphate + Inosine ⇌ Ribose 1-phosphate + HYXN in the cytosol. inosine:phosphate alpha-D-ribosyltransferase (EC 2.4.2.1), encoded by FZTC01000012_1_2 or FZTC01000014_1_130 or FZTC01000022_1_281.
- Phosphate + Deoxyinosine ⇌ HYXN + deoxyribose-1-phosphate in the cytosol. Deoxyinosine:orthophosphate ribosyltransferase (EC 2.4.2.2, 2.4.2.4), encoded by FZTC01000012_1_2 or FZTC01000014_1_128 or FZTC01000014_1_130 or FZTC01000022_1_281.
- Phosphate + Deoxyuridine ⇌ Uracil + deoxyribose-1-phosphate in the cytosol. deoxyuridine:orthophosphate 2-deoxy-D-ribosyltransferase (EC 2.4.2.2, 2.4.2.4), encoded by FZTC01000012_1_2 or FZTC01000014_1_128 or FZTC01000014_1_130 or FZTC01000022_1_281.
- Phosphate + Nebularine ⇌ Ribose 1-phosphate + Purine in the cytosol. purine-nucleoside:phosphate ribosyltransferase (EC 2.4.2.1), encoded by FZTC01000012_1_2 or FZTC01000014_1_130 or FZTC01000022_1_281.
- NAD + 1,2-Ethanediol ⇌ H+ + NADH + Glycolaldehyde in the cytosol. 1,2-Ethanediol:NAD+ oxidoreductase (EC 1.1.1.77), encoded by FZTC01000006_1_37 or FZTC01000012_1_157 or FZTC01000018_1_22 or FZTC01000022_1_315.
- NAD + 1,2-Propanediol ⇌ H+ + NADH + L-Lactaldehyde in the cytosol. Propane-1,2-diol:NAD+ oxidoreductase (EC 1.1.1.77), encoded by FZTC01000006_1_37 or FZTC01000012_1_157 or FZTC01000018_1_22 or FZTC01000022_1_315.
- L-Fuculose1-phosphate ⇌ Glycerone-phosphate + L-Lactaldehyde in the cytosol. L-Fuculose-1-phosphate lactaldehyde-lyase (EC 4.1.2.17), encoded by FZTC01000012_1_243 or FZTC01000012_1_244 or FZTC01000012_1_51 or FZTC01000034_1_154 or FZTC01000034_1_24.
- NAD + (2S)-propane-1,2-diol ⇌ H+ + NADH + L-Lactaldehyde in the cytosol. (S)-Propane-1,2-diol:NAD+ oxidoreductase (EC 1.1.1.77), encoded by FZTC01000006_1_37 or FZTC01000012_1_157 or FZTC01000018_1_22 or FZTC01000022_1_315.
- Phosphate + N-Ribosylnicotinamide → H+ + Ribose 1-phosphate + Nicotinamide in the cytosol. N-Ribosylnicotinamide:orthophosphate ribosyltransferase (EC 2.4.2.1), encoded by FZTC01000012_1_2 or FZTC01000014_1_130 or FZTC01000022_1_281.
- Phosphate + Nicotinate D-ribonucleoside → H+ + Ribose 1-phosphate + Niacin in the cytosol. Nicotinate D-ribonucleoside:orthophosphate ribosyltransferase (EC 2.4.2.1), encoded by FZTC01000012_1_2 or FZTC01000014_1_130 or FZTC01000022_1_281.
- Phosphate + Xanthosine → Ribose 1-phosphate + XAN in the cytosol. Xanthosine:orthophosphate ribosyltransferase (EC 2.4.2.1), encoded by FZTC01000012_1_2 or FZTC01000014_1_130 or FZTC01000022_1_281.
- NAD + (R)-1,2-Propanediol ⇌ H+ + NADH + D-Lactaldehyde in the cytosol. (R)-Propane-1,2-diol:NAD+ oxidoreductase (EC 1.1.1.77), encoded by FZTC01000006_1_37 or FZTC01000012_1_157 or FZTC01000018_1_22 or FZTC01000022_1_315.
- Ribose 1,5-bisphosphate ⇌ 2 H+ + D-Ribulose 1,5-bisphosphate in the cytosol. ribose 1,5-bisphosphate isomerase (EC 5.3.1.29), encoded by FZTC01000052_1_133.